# Carbon metabolism - Leptinotarsa decemlineata (Colorado potato beetle)
KEGG pathway ldc01200
Organism: Leptinotarsa decemlineata (Colorado potato beetle) (Eukaryotes > Animals > Insects > Coleoptera)
The steps and any description are KEGG's general ones. This genome's genes are matched to them by orthology.
Class: Pathway map

Carbon metabolism is the most basic aspect of life. This map presents an overall view of central carbon metabolism, where the number of carbons is shown for each compound denoted by a circle, excluding a cofactor (CoA, CoM, THF, or THMPT) that is replaced by an asterisk. The map contains carbon utilization pathways of glycolysis (map00010), pentose phosphate pathway (map00030), and citrate cycle (map00020), and six known carbon fixation pathways (map00710 and map00720) as well as some pathways of methane metabolism (map00680). The six carbon fixation pathways are: (1) reductive pentose phosphate cycle (Calvin cycle) in plants and cyanobacteria that perform oxygenic photosynthesis, (2) reductive citrate cycle in photosynthetic green sulfur bacteria and some chemolithoautotrophs, (3) 3-hydroxypropionate bi-cycle in photosynthetic green nonsulfur bacteria, two variants of 4-hydroxybutyrate pathways in Crenarchaeota called (4) hydroxypropionate-hydroxybutyrate cycle and (5) dicarboxylate-hydroxybutyrate cycle, and (6) reductive acetyl-CoA pathway in methanogenic bacteria.

[Pentose phosphate pathway (Pentose phosphate cycle) (module M00004, complete in this genome)]
1. beta-D-Glucose 6-phosphate => D-Glucono-1,5-lactone 6-phosphate. beta-D-Glucose 6-phosphate + NADP+ <=> D-Glucono-1,5-lactone 6-phosphate + NADPH + H+ (R02736, EC 1.1.1.363, 1.1.1.49). Catalysed by glucose-6-phosphate 1-dehydrogenase: 111511216, Zw (111517786). Alternatively: beta-D-Glucose 6-phosphate + NAD+ <=> D-Glucono-1,5-lactone 6-phosphate + NADH + H+ (R10907, EC 1.1.1.363). Catalysed by glucose-6-phosphate 1-dehydrogenase: 111511216, Zw.
2. D-Glucono-1,5-lactone 6-phosphate => 6-Phospho-D-gluconate. D-Glucono-1,5-lactone 6-phosphate + H2O <=> 6-Phospho-D-gluconate (R02035, EC 3.1.1.31). Catalysed by 6-phosphogluconolactonase: Pgls (111513910).
3. 6-Phospho-D-gluconate => D-Ribulose 5-phosphate. 6-Phospho-D-gluconate + NADP+ <=> D-Ribulose 5-phosphate + CO2 + NADPH + H+ (R01528, EC 1.1.1.44). Catalysed by 6-phosphogluconate dehydrogenase: Pgd (111503603). Alternatively: 6-Phospho-D-gluconate + NAD+ <=> D-Ribulose 5-phosphate + CO2 + NADH + H+ (R10221, EC 1.1.1.343). Catalysed by 6-phosphogluconate dehydrogenase: Pgd.
4. D-Ribulose 5-phosphate <=> D-Xylulose 5-phosphate (R01529, EC 5.1.3.1). Catalysed by ribulose-phosphate 3-epimerase: Rpe (111506646).
5. From the product of step 3: D-Ribulose 5-phosphate <=> D-Ribose 5-phosphate. D-Ribose 5-phosphate <=> D-Ribulose 5-phosphate (R01056, EC 5.3.1.6). Catalysed by ribose 5-phosphate isomerase A: Rpi (111517776).
6. D-Ribose 5-phosphate + D-Xylulose 5-phosphate <=> Sedoheptulose 7-phosphate + D-Glyceraldehyde 3-phosphate. Sedoheptulose 7-phosphate + D-Glyceraldehyde 3-phosphate <=> D-Ribose 5-phosphate + D-Xylulose 5-phosphate (R01641, EC 2.2.1.1). Catalysed by transketolase: 111509414, 111511994, 111511995.
7. Sedoheptulose 7-phosphate + D-Glyceraldehyde 3-phosphate <=> D-Erythrose 4-phosphate + D-Fructose 6-phosphate (R08575, EC 2.2.1.2). Catalysed by transaldolase: Taldo (111506139), 111512890.
8. D-Erythrose 4-phosphate + D-Xylulose 5-phosphate <=> D-Fructose 6-phosphate + D-Glyceraldehyde 3-phosphate. D-Fructose 6-phosphate + D-Glyceraldehyde 3-phosphate <=> D-Erythrose 4-phosphate + D-Xylulose 5-phosphate (R01067, EC 2.2.1.1). Catalysed by transketolase: 111509414, 111511994, 111511995.
9. D-Fructose 6-phosphate <=> alpha-D-Glucose 6-phosphate. alpha-D-Glucose 6-phosphate <=> D-Fructose 6-phosphate (R13199, EC 5.3.1.9). Catalysed by glucose-6-phosphate isomerase: Pgi (111507108).
10. alpha-D-Glucose 6-phosphate <=> beta-D-Glucose 6-phosphate (R02739, EC 5.3.1.9). Catalysed by glucose-6-phosphate isomerase: Pgi.

[Citrate cycle (TCA cycle, Krebs cycle) (module M00009, complete in this genome)]
1. Acetyl-CoA + Oxaloacetate <=> Citrate. Citrate + CoA <=> Acetyl-CoA + H2O + Oxaloacetate (R00351, EC 2.3.3.1). Catalysed by citrate synthase: 111504030.
2. Citrate => Isocitrate. Citrate <=> cis-Aconitate + H2O (R01325, EC 4.2.1.3). Catalysed by aconitate hydratase: 111503605, 111510284, 111510288, 111510290, 111514798, 111516117. Then: Isocitrate <=> cis-Aconitate + H2O (R01900, EC 4.2.1.3). Catalysed by aconitate hydratase: 111503605, 111510284, 111510288, 111510290, 111514798, 111516117. Alternatively: Citrate <=> Isocitrate (R01324, EC 4.2.1.3). Catalysed by aconitate hydratase: 111503605, 111510284, 111510288, 111510290, 111514798, 111516117.
3. Isocitrate => 2-Oxoglutarate. Isocitrate + NADP+ <=> Oxalosuccinate + NADPH + H+ (R01899, EC 1.1.1.42). Catalysed by isocitrate dehydrogenase: 111505676, Idh (111508501). Then: Oxalosuccinate <=> 2-Oxoglutarate + CO2 (R00268, EC 1.1.1.42). Catalysed by isocitrate dehydrogenase: 111505676, Idh. Alternatively: Isocitrate + NADP+ <=> 2-Oxoglutarate + CO2 + NADPH + H+ (R00267, EC 1.1.1.42). Catalysed by isocitrate dehydrogenase: 111505676, Idh. Alternatively: Isocitrate + NAD+ <=> 2-Oxoglutarate + CO2 + NADH + H+ (R00709, EC 1.1.1.41). Catalysed by isocitrate dehydrogenase (NAD+): Idh3b (111507696), Idh3a (111509624), 111511215, 111512336.
4. 2-Oxoglutarate + Enzyme N6-(lipoyl)lysine => [Dihydrolipoyllysine-residue succinyltransferase] S-succinyldihydrolipoyllysine. 2-Oxoglutarate + Thiamin diphosphate <=> 3-Carboxy-1-hydroxypropyl-ThPP + CO2 (R00621, EC 1.2.4.2). Catalysed by 2-oxoglutarate dehydrogenase E1 component: 111502030, 111513440. Then: 3-Carboxy-1-hydroxypropyl-ThPP + Enzyme N6-(lipoyl)lysine <=> [Dihydrolipoyllysine-residue succinyltransferase] S-succinyldihydrolipoyllysine + Thiamin diphosphate (R03316, EC 1.2.4.2). Catalysed by 2-oxoglutarate dehydrogenase E1 component: 111502030, 111513440. Alternatively: 2-Oxoglutarate + Enzyme N6-(lipoyl)lysine <=> [Dihydrolipoyllysine-residue succinyltransferase] S-succinyldihydrolipoyllysine + CO2 (R01700, EC 1.2.4.2). Catalysed by 2-oxoglutarate dehydrogenase E1 component: 111502030, 111513440.
5. [Dihydrolipoyllysine-residue succinyltransferase] S-succinyldihydrolipoyllysine => Succinyl-CoA + Enzyme N6-(dihydrolipoyl)lysine. Succinyl-CoA + Enzyme N6-(dihydrolipoyl)lysine <=> CoA + [Dihydrolipoyllysine-residue succinyltransferase] S-succinyldihydrolipoyllysine (R02570, EC 2.3.1.61). Catalysed by 2-oxoglutarate dehydrogenase E2 component (dihydrolipoamide succinyltransferase): 111506026.
6. Enzyme N6-(dihydrolipoyl)lysine => Enzyme N6-(lipoyl)lysine. Enzyme N6-(dihydrolipoyl)lysine + NAD+ <=> Enzyme N6-(lipoyl)lysine + NADH + H+ (R07618, EC 1.8.1.4). Catalysed by dihydrolipoyl dehydrogenase: 111511659.
7. Succinyl-CoA <=> Succinate. GTP + Succinate + CoA <=> GDP + Orthophosphate + Succinyl-CoA (R00432, EC 6.2.1.4). Catalysed by succinyl-CoA synthetase alpha subunit: Scsalpha1 (111504098), 111508033, 111516307; succinyl-CoA synthetase beta subunit: ScsbetaA (111509952), ScsbetaG (111510761). Alternatively: ITP + Succinate + CoA <=> IDP + Orthophosphate + Succinyl-CoA (R00727, EC 6.2.1.4). Catalysed by succinyl-CoA synthetase alpha subunit: Scsalpha1, 111508033, 111516307; succinyl-CoA synthetase beta subunit: ScsbetaA, ScsbetaG.
8. Succinate <=> Fumarate. Quinone + Succinate <=> Hydroquinone + Fumarate (R02164, EC 1.3.5.1). Catalysed by succinate dehydrogenase (ubiquinone) flavoprotein subunit: 111511757, 111517422; succinate dehydrogenase (ubiquinone) iron-sulfur subunit: 111506533, SdhB (111516110), 111516339; succinate dehydrogenase (ubiquinone) cytochrome b560 subunit: 111510414; succinate dehydrogenase (ubiquinone) membrane anchor subunit: SdhD (111514109).
9. Fumarate <=> (S)-Malate. (S)-Malate <=> Fumarate + H2O (R01082, EC 4.2.1.2). Catalysed by fumarate hydratase, class II: 111505789.
10. (S)-Malate <=> Oxaloacetate. (S)-Malate + NAD+ <=> Oxaloacetate + NADH + H+ (R00342, EC 1.1.1.37). Catalysed by malate dehydrogenase: Mdh1 (111505613); malate dehydrogenase: 111502607, Mdh2 (111507077), 111510802, 111511505.

[Malonate semialdehyde pathway, propanoyl-CoA => acetyl-CoA (module M00013, complete in this genome)]
1. Propanoyl-CoA => Propenoyl-CoA. Electron-transferring flavoprotein + Propanoyl-CoA <=> Reduced electron-transferring flavoprotein + Propenoyl-CoA (R04432, EC 1.3.8.1). Catalysed by butyryl-CoA dehydrogenase: 111504464, 111506753. Alternatively: Propanoyl-CoA + Oxygen <=> Propenoyl-CoA + Hydrogen peroxide (R12356, EC 1.3.3.6). Catalysed by acyl-CoA oxidase: 111503381, 111504524, 111514723.
2. Propenoyl-CoA => 3-Hydroxypropionyl-CoA. 3-Hydroxypropionyl-CoA <=> Propenoyl-CoA + H2O (R03045, EC 4.2.1.17). Catalysed by enoyl-CoA hydratase: 111505520, 111511324.
3. 3-Hydroxypropionyl-CoA => 3-Hydroxypropanoate. 3-Hydroxypropanoate + CoA <=> 3-Hydroxypropionyl-CoA + H2O (R03158, EC 3.1.2.4). Catalysed by 3-hydroxyisobutyryl-CoA hydrolase: 111508664, 111511274, Hibch (111512048), 111512303.
4. 3-Hydroxypropanoate => 3-Oxopropanoate. 3-Hydroxypropanoate + NAD+ <=> 3-Oxopropanoate + NADH + H+ (R01608, EC 1.1.1.59). Catalysed by 3-hydroxyisobutyrate/3-hydroxypropionate dehydrogenase: 111505855.
5. 3-Oxopropanoate => Acetyl-CoA. 3-Oxopropanoate + CoA + NAD+ <=> Acetyl-CoA + CO2 + NADH + H+ (R00705, EC 1.2.1.18, 1.2.1.27). Catalysed by malonate-semialdehyde dehydrogenase (acetylating) / methylmalonate-semialdehyde dehydrogenase: 111509331. Alternatively: 3-Oxopropanoate + CoA + NADP+ <=> Acetyl-CoA + CO2 + NADPH + H+ (R00706, EC 1.2.1.18). Catalysed by malonate-semialdehyde dehydrogenase (acetylating) / methylmalonate-semialdehyde dehydrogenase: 111509331.

[Glycine cleavage system (module M00621, complete in this genome)]
1. Glycine + Lipoylprotein <=> [Protein]-S8-aminomethyldihydrolipoyllysine + CO2 (R03425, EC 1.4.4.2). Catalysed by glycine cleavage system P protein (glycine dehydrogenase): 111517247.
2. [Protein]-S8-aminomethyldihydrolipoyllysine + Tetrahydrofolate <=> Dihydrolipoylprotein + 5,10-Methylenetetrahydrofolate + Ammonia (R04125, EC 2.1.2.10). Catalysed by glycine cleavage system T protein (aminomethyltransferase): 111503479.
3. Dihydrolipoylprotein => Lipoylprotein. Dihydrolipoylprotein + NAD+ <=> Lipoylprotein + NADH + H+ (R03815, EC 1.8.1.4). Catalysed by dihydrolipoyl dehydrogenase: 111511659.
4. From the substrate of step 2: Glycine + Tetrahydrofolate => Ammonia + 5,10-Methylenetetrahydrofolate. Glycine + Tetrahydrofolate + NAD+ <=> 5,10-Methylenetetrahydrofolate + Ammonia + CO2 + NADH + H+ (R01221, EC 1.4.1.27). Catalysed by glycine cleavage system P protein (glycine dehydrogenase): 111517247; dihydrolipoyl dehydrogenase: 111511659; glycine cleavage system T protein (aminomethyltransferase): 111503479; glycine cleavage system H protein: ppl (111502354).

[Serine biosynthesis, glycerate-3P => serine (module M00020, complete in this genome)]
1. 3-Phospho-D-glycerate => 3-Phosphonooxypyruvate. 3-Phospho-D-glycerate + NAD+ <=> 3-Phosphonooxypyruvate + NADH + H+ (R01513, EC 1.1.1.95). Catalysed by D-3-phosphoglycerate dehydrogenase / 2-oxoglutarate reductase: 111502501.
2. 3-Phosphonooxypyruvate => O-Phospho-L-serine. O-Phospho-L-serine + 2-Oxoglutarate <=> 3-Phosphonooxypyruvate + L-Glutamate (R04173, EC 2.6.1.52). Catalysed by phosphoserine aminotransferase: 111507255, 111507922.
3. O-Phospho-L-serine => L-Serine. O-Phospho-L-serine + H2O <=> L-Serine + Orthophosphate (R00582, EC 3.1.3.3). Catalysed by phosphoserine phosphatase: aay (111503650).

[Reductive pentose phosphate cycle (Calvin cycle) (module M00165, partly present)]
1. CO2 + D-Ribulose 1,5-bisphosphate => 3-Phospho-D-glycerate. Reaction R00024. No gene is listed for this step.
2. 3-Phospho-D-glycerate <=> 3-Phospho-D-glyceroyl phosphate. Reaction R01512. No gene is listed for this step.
3. 3-Phospho-D-glyceroyl phosphate <=> D-Glyceraldehyde 3-phosphate. D-Glyceraldehyde 3-phosphate + Orthophosphate + NAD+ <=> 3-Phospho-D-glyceroyl phosphate + NADH + H+ (R01061, EC 1.2.1.12). Catalysed by glyceraldehyde 3-phosphate dehydrogenase (phosphorylating): 111504144, 111504778, 111505871.
4. D-Glyceraldehyde 3-phosphate <=> Glycerone phosphate (R01015, EC 5.3.1.1). Catalysed by triosephosphate isomerase (TIM): Tpi (111505445).
5. D-Glyceraldehyde 3-phosphate + Glycerone phosphate <=> D-Fructose 1,6-bisphosphate. D-Fructose 1,6-bisphosphate <=> Glycerone phosphate + D-Glyceraldehyde 3-phosphate (R01068, EC 4.1.2.13). Catalysed by fructose-bisphosphate aldolase, class I: Ald1 (111508538).
6. D-Fructose 1,6-bisphosphate => D-Fructose 6-phosphate. D-Fructose 1,6-bisphosphate + H2O <=> D-Fructose 6-phosphate + Orthophosphate (R00762, EC 3.1.3.11). Catalysed by fructose-1,6-bisphosphatase I: fbp (111514917).
7. D-Fructose 6-phosphate + D-Glyceraldehyde 3-phosphate <=> D-Erythrose 4-phosphate + D-Xylulose 5-phosphate. Reaction R01067 (111509414, 111511994, 111511995), as in step 8 of module M00004.
8. D-Erythrose 4-phosphate + Glycerone phosphate => Sedoheptulose 1,7-bisphosphate. Sedoheptulose 1,7-bisphosphate <=> Glycerone phosphate + D-Erythrose 4-phosphate (R01829, EC 4.1.2.13). Catalysed by fructose-bisphosphate aldolase, class I: Ald1.
9. From the product of step 7: D-Erythrose 4-phosphate + D-Fructose 6-phosphate <=> Sedoheptulose 7-phosphate + D-Glyceraldehyde 3-phosphate. Reaction R08575 (Taldo, 111512890), as in step 7 of module M00004.
10. From the product of step 8: Sedoheptulose 1,7-bisphosphate => Sedoheptulose 7-phosphate. Reaction R01845. No gene is listed for this step.
11. Sedoheptulose 7-phosphate + D-Glyceraldehyde 3-phosphate <=> D-Ribose 5-phosphate + D-Xylulose 5-phosphate. Reaction R01641 (111509414, 111511994, 111511995), as in step 6 of module M00004.
12. D-Ribose 5-phosphate <=> D-Ribulose 5-phosphate. Reaction R01056 (Rpi), as in step 5 of module M00004.
13. From the product of step 11: D-Xylulose 5-phosphate <=> D-Ribulose 5-phosphate. Reaction R01529 (Rpe), as in step 4 of module M00004.
14. D-Ribulose 5-phosphate => D-Ribulose 1,5-bisphosphate. Reaction R01523. No gene is listed for this step.

[Glycolysis (Embden-Meyerhof pathway), glucose => pyruvate (module M00001, partly present)]
1. alpha-D-Glucose => alpha-D-Glucose 6-phosphate. ATP + alpha-D-Glucose <=> ADP + alpha-D-Glucose 6-phosphate (R01786, EC 2.7.1.1). Catalysed by hexokinase: 111507602.
2. alpha-D-Glucose 6-phosphate <=> D-Fructose 6-phosphate. Reaction R13199 (Pgi), as in step 9 of module M00004.
3. D-Fructose 6-phosphate => D-Fructose 1,6-bisphosphate. ATP + D-Fructose 6-phosphate <=> ADP + D-Fructose 1,6-bisphosphate (R00756, EC 2.7.1.11). Catalysed by 6-phosphofructokinase 1: Pfk (111507587).
4. D-Fructose 1,6-bisphosphate <=> Glycerone phosphate + D-Glyceraldehyde 3-phosphate. Reaction R01068 (Ald1), as in step 5 of module M00165.
5. Glycerone phosphate <=> D-Glyceraldehyde 3-phosphate. Reaction R01015 (Tpi), as in step 4 of module M00165.
6. D-Glyceraldehyde 3-phosphate <=> 3-Phospho-D-glyceroyl phosphate. Reaction R01061 (111504144, 111504778, 111505871), as in step 3 of module M00165.
7. 3-Phospho-D-glyceroyl phosphate <=> 3-Phospho-D-glycerate. Reaction R01512. No gene is listed for this step.
8. 3-Phospho-D-glycerate <=> 2-Phospho-D-glycerate. 2-Phospho-D-glycerate <=> 3-Phospho-D-glycerate (R01518, EC 5.4.2.11). Catalysed by 2,3-bisphosphoglycerate-dependent phosphoglycerate mutase: 111502257, 111504634.
9. 2-Phospho-D-glycerate <=> Phosphoenolpyruvate. 2-Phospho-D-glycerate <=> Phosphoenolpyruvate + H2O (R00658, EC 4.2.1.11). Catalysed by enolase 1/2/3: 111505794, 111511105.
10. Phosphoenolpyruvate => Pyruvate. ATP + Pyruvate <=> ADP + Phosphoenolpyruvate (R00200, EC 2.7.1.40). Catalysed by pyruvate kinase: 111511199, 111515433, 111515728.

[Photorespiration (module M00532, partly present)]
1. D-Ribulose 1,5-bisphosphate => 2-Phosphoglycolate + 3-Phospho-D-glycerate. Reaction R03140. No gene is listed for this step.
2. 2-Phosphoglycolate => Glycolate. 2-Phosphoglycolate + H2O <=> Glycolate + Orthophosphate (R01334, EC 3.1.3.18). Catalysed by phosphoglycolate phosphatase: 111505422.
3. Glycolate + Oxygen <=> Glyoxylate + Hydrogen peroxide (R00475, EC 1.1.3.15). Catalysed by (S)-2-hydroxy-acid oxidase: Hao (111513430).
4. Hydrogen peroxide => Oxygen. 2 Hydrogen peroxide <=> Oxygen + 2 H2O (R00009, EC 1.11.1.6). Catalysed by catalase: Cat (111503833), 111511045, 111516285.
5. From the product of step 3: Glyoxylate + L-Glutamate => 2-Oxoglutarate + Glycine. Glycine + 2-Oxoglutarate <=> Glyoxylate + L-Glutamate (R00372, EC 2.6.1.44). Catalysed by alanine-glyoxylate transaminase / (R)-3-amino-2-methylpropionate-pyruvate transaminase: 111503562; alanine-glyoxylate transaminase / serine-glyoxylate transaminase / serine-pyruvate transaminase: 111505492.
Alternative to step 5: Glyoxylate => Glycine. L-Alanine + Glyoxylate <=> Pyruvate + Glycine (R00369, EC 2.6.1.44). Catalysed by alanine-glyoxylate transaminase / (R)-3-amino-2-methylpropionate-pyruvate transaminase: 111503562; alanine-glyoxylate transaminase / serine-glyoxylate transaminase / serine-pyruvate transaminase: 111505492.
6. Glycine => L-Serine. 5,10-Methylenetetrahydrofolate + Glycine + H2O <=> Tetrahydrofolate + L-Serine (R00945, EC 2.1.2.1). Catalysed by glycine hydroxymethyltransferase: Shmt (111505730).
7. L-Serine + Glyoxylate <=> Hydroxypyruvate + Glycine (R00588, EC 2.6.1.45). Catalysed by alanine-glyoxylate transaminase / serine-glyoxylate transaminase / serine-pyruvate transaminase: 111505492.
8. Hydroxypyruvate => D-Glycerate. Reaction R01388 or R01392. No gene is listed for this step.
9. D-Glycerate => 3-Phospho-D-glycerate. Reaction R01514. No gene is listed for this step.
10. From the product of step 7: Glycine => Ammonia. Reaction R01221 (111517247, 111511659, 111503479, ppl), as in step 4 of module M00621.

[Further reactions]
Propanoyl-CoA => (S)-Methylmalonyl-CoA. ATP + Propanoyl-CoA + HCO3- <=> ADP + Orthophosphate + (S)-Methylmalonyl-CoA (R01859, EC 6.4.1.3). Catalysed by propionyl-CoA carboxylase alpha subunit: 111513854; propionyl-CoA carboxylase beta subunit: 111507159.
Crotonoyl-CoA <=> (S)-3-Hydroxybutanoyl-CoA. (S)-3-Hydroxybutanoyl-CoA <=> Crotonoyl-CoA + H2O (R03026, EC 4.2.1.17). Catalysed by enoyl-CoA hydratase: 111505520, 111511324.
Acetoacetyl-CoA <=> Acetyl-CoA. 2 Acetyl-CoA <=> CoA + Acetoacetyl-CoA (R00238, EC 2.3.1.9). Catalysed by acetyl-CoA C-acetyltransferase: Acat1 (111510611), Acat2 (111514926).
Pyruvate => Oxaloacetate. ATP + Pyruvate + HCO3- <=> ADP + Orthophosphate + Oxaloacetate (R00344, EC 6.4.1.1). Catalysed by pyruvate carboxylase: PCB (111505319).
D-Glycerate => 2-Phospho-D-glycerate. D-Glycerate + ATP <=> 2-Phospho-D-glycerate + ADP (R08572, EC 2.7.1.165). Catalysed by glycerate 2-kinase: 111511465, 111515328.
Oxaloacetate <=> L-Aspartate. L-Aspartate + 2-Oxoglutarate <=> Oxaloacetate + L-Glutamate (R00355, EC 2.6.1.1). Catalysed by aspartate aminotransferase, cytoplasmic: Got1 (111506761); aspartate aminotransferase, mitochondrial: Got2 (111502086), 111513476, 111513477.
Pyruvate <=> L-Alanine. L-Alanine + 2-Oxoglutarate <=> Pyruvate + L-Glutamate (R00258, EC 2.6.1.2). Catalysed by alanine transaminase: 111505508.
Acetate => Acetyl-CoA. ATP + Acetate + CoA <=> AMP + Diphosphate + Acetyl-CoA (R00235, EC 6.2.1.1). Catalysed by acetyl-CoA synthetase: AcCoAS (111502338).
(S)-Malate <=> Pyruvate + CO2. (S)-Malate + NADP+ <=> Pyruvate + CO2 + NADPH + H+ (R00216, EC 1.1.1.40). Catalysed by malate dehydrogenase (oxaloacetate-decarboxylating)(NADP+): Men (111502049), Men-b (111509001).
D-Ribose 5-phosphate <=> 5-Phospho-alpha-D-ribose 1-diphosphate. ATP + D-Ribose 5-phosphate <=> AMP + 5-Phospho-alpha-D-ribose 1-diphosphate (R01049, EC 2.7.6.1). Catalysed by ribose-phosphate pyrophosphokinase: Prps (111502106).
2-Oxoglutarate <=> L-Glutamate. L-Glutamate + NADP+ + H2O <=> 2-Oxoglutarate + Ammonia + NADPH + H+ (R00248, EC 1.4.1.3). Catalysed by glutamate dehydrogenase (NAD(P)+): Gdh (111506907), 111506908.
Pyruvate => Acetyl-CoA. Pyruvate + CoA + NAD+ <=> Acetyl-CoA + CO2 + NADH + H+ (R00209, EC 1.2.1.104). Catalysed by pyruvate dehydrogenase E1 component subunit alpha: 111503067, 111512965; pyruvate dehydrogenase E1 component subunit beta: Pdhb (111501857); dihydrolipoyl dehydrogenase: 111511659; pyruvate dehydrogenase E2 component (dihydrolipoyllysine-residue acetyltransferase): muc (111511213).
Butanoyl-CoA => Crotonoyl-CoA. Butanoyl-CoA + FAD <=> FADH2 + Crotonoyl-CoA (R01175, EC 1.3.3.6, 1.3.8.1). Catalysed by acyl-CoA oxidase: 111503381, 111504524, 111514723; butyryl-CoA dehydrogenase: 111504464, 111506753.
2-Oxoglutarate => Succinyl-CoA. 2-Oxoglutarate + CoA + NAD+ <=> Succinyl-CoA + CO2 + NADH + H+ (R08549, EC 1.2.1.105). Catalysed by 2-oxoglutarate dehydrogenase E1 component: 111502030, 111513440; dihydrolipoyl dehydrogenase: 111511659; 2-oxoglutarate dehydrogenase E2 component (dihydrolipoamide succinyltransferase): 111506026.
alpha-D-Glucose 6-phosphate <=> beta-D-Fructose 6-phosphate (R02740, EC 5.3.1.9). Catalysed by glucose-6-phosphate isomerase: Pgi.
L-Serine => Ammonia + Pyruvate. L-Serine <=> Pyruvate + Ammonia (R00220, EC 4.3.1.19). Catalysed by threonine dehydratase: Srr (111504479).
Formaldehyde => Formate. S-(Hydroxymethyl)glutathione + NAD+ <=> S-Formylglutathione + NADH + H+ (R06983, EC 1.1.1.284). Catalysed by S-(hydroxymethyl)glutathione dehydrogenase / alcohol dehydrogenase: Fdh (111506142).
D-Glucono-1,5-lactone => D-Gluconic acid. D-Glucono-1,5-lactone + H2O <=> D-Gluconic acid (R01519, EC 3.1.1.17). Catalysed by gluconolactonase: 111513173, 111516403, 111516404.

[Modules complete in this genome]
Serine biosynthesis, glycerate-3P => serine (M00020)
Citrate cycle, first carbon oxidation, oxaloacetate => 2-oxoglutarate (M00010)
Citrate cycle, second carbon oxidation, 2-oxoglutarate => oxaloacetate (M00011)
Pentose phosphate pathway (Pentose phosphate cycle) (M00004)
PRPP biosynthesis, ribose-5P => PRPP (M00005)
Pentose phosphate pathway, oxidative phase, glucose-6P => ribulose-5P (M00006)
Pentose phosphate pathway, non-oxidative phase, fructose-6P => ribose-5P (M00007)
Citrate cycle (TCA cycle, Krebs cycle) (M00009)
Malonate semialdehyde pathway, propanoyl-CoA => acetyl-CoA (M00013)
Glycine cleavage system (M00621)
Pyruvate oxidation, pyruvate => acetyl-CoA (M00307)
